Alanine, aspartate and glutamate metabolism in Desulforamulus reducens MI-1
Subsystem of KBase model GCF_000016165.1, a genome-scale metabolic model of Desulforamulus reducens MI-1. It holds 12 reactions and 18 genes.
The model file names no subsystems; reactions are grouped by the subsystem or pathway that their identifiers have in BiGG, VMH, KEGG or MetaCyc, so a group may be only a fragment of its pathway.

1. L-Aspartic acid:oxygen oxidoreductase (deaminating), EC 1.4.3.16, 1.4.3.2
   H2O + O2 + L-Aspartate => NH3 + H2O2 + Oxaloacetate  (cytosol)
   Genes: DRED_RS00865

2. L-Aspartate:2-oxoglutarate aminotransferase, EC 2.6.1.1
   2-Oxoglutarate + L-Aspartate <=> L-Glutamate + Oxaloacetate  (cytosol)
   Genes: DRED_RS06185 and DRED_RS09095 and DRED_RS16975

3. L-glutamine:D-fructose-6-phosphate isomerase (deaminating), EC 2.6.1.16
   L-Glutamine + D-fructose-6-phosphate <=> L-Glutamate + D-Glucosamine phosphate  (cytosol)
   Genes: DRED_RS01580

4. (S)-1-pyrroline-5-carboxylate:NAD+ oxidoreductase, EC 1.5.1.12
   2 H2O + NAD + 1-Pyrroline-5-carboxylate <=> NADH + L-Glutamate + H+  (cytosol)
   Genes: DRED_RS09270

5. L-Glutamate:ammonia ligase (ADP-forming), EC 6.3.1.2
   ATP + NH3 + L-Glutamate => ADP + Phosphate + L-Glutamine + H+  (cytosol)
   Genes: DRED_RS14970 and DRED_RS14975 and DRED_RS14990

6. L-Glutamine amidohydrolase, EC 3.5.1.2, 3.5.1.38, 6.3.5.4
   H2O + L-Glutamine => NH3 + L-Glutamate  (cytosol)
   Genes: DRED_RS07870

7. L-Glutamate:NADP+ oxidoreductase (transaminating), EC 1.4.1.13
   NADP + 2 L-Glutamate <=> NADPH + 2-Oxoglutarate + L-Glutamine + H+  (cytosol)
   Genes: DRED_RS14965 and DRED_RS05765 and DRED_RS14960 and DRED_RS14985 and DRED_RS15815

8. L-aspartate:L-glutamine amido-ligase (AMP-forming), EC 6.3.5.4
   H2O + ATP + L-Aspartate + L-Glutamine => PPi + AMP + L-Glutamate + 2 H+ + L-Asparagine  (cytosol)

9. L-Alanine:NAD+ oxidoreductase (deaminating), EC 1.4.1.1
   H2O + NAD + L-Alanine <=> NADH + NH3 + Pyruvate + H+  (cytosol)
   Genes: DRED_RS15270

10. L-Citrulline:L-aspartate ligase (AMP-forming), EC 6.3.4.5
   ATP + L-Aspartate + Citrulline <=> PPi + AMP + 2 H+ + L-Argininosuccinate  (cytosol)
   Genes: DRED_RS01490

11. 2-(Nomega-L-arginino)succinate arginine-lyase (fumarate-forming), EC 4.3.2.1
   L-Argininosuccinate <=> L-Arginine + Fumarate  (cytosol)
   Genes: DRED_RS01495

12. L-Alanine:glyoxylate aminotransferase, EC 2.6.1.44
   L-Alanine + Glyoxalate => Pyruvate + Glycine  (cytosol)